A KEGG organism pathway
Organism: Oenococcus sp. UCMA 16435 (Prokaryotes > Bacteria > Bacilli > Oenococcus) (part 1 of 4)
Genes are placed on KEGG's reference pathway by orthology. The organism may not use every step.

[Reaction sequence 1]
Step 1: Acetyl-[acyl-carrier protein] + Malonyl-[acyl-carrier protein] <=> Acetoacetyl-[acp]. Acetyl-[acyl-carrier protein] + Malonyl-[acyl-carrier protein] <=> Acetoacetyl-[acp] + CO2 + Acyl-carrier protein (R04355, EC 2.3.1.179). Catalysed by 3-oxoacyl-[acyl-carrier-protein] synthase II: fabF (DSM07_03870).
Step 2: Acetoacetyl-[acp] <=> (3R)-3-Hydroxybutanoyl-[acyl-carrier protein]. (3R)-3-Hydroxybutanoyl-[acyl-carrier protein] + NADP+ <=> Acetoacetyl-[acp] + NADPH + H+ (R04533, EC 1.1.1.100). Catalysed by 3-oxoacyl-[acyl-carrier protein] reductase: DSM07_03875, DSM07_04955.
Step 3: (3R)-3-Hydroxybutanoyl-[acyl-carrier protein] <=> But-2-enoyl-[acyl-carrier protein]. (3R)-3-Hydroxybutanoyl-[acyl-carrier protein] <=> But-2-enoyl-[acyl-carrier protein] + H2O (R04428, EC 4.2.1.59). Catalysed by 3-hydroxyacyl-[acyl-carrier-protein] dehydratase: fabZ (DSM07_03860), DSM07_03905.
Step 4: But-2-enoyl-[acyl-carrier protein] <=> Butyryl-[acp]. Butyryl-[acp] + NAD+ <=> But-2-enoyl-[acyl-carrier protein] + NADH + H+ (R04429, EC 1.3.1.9). Catalysed by enoyl-[acyl-carrier protein] reductase / trans-2-enoyl-CoA reductase (NAD+): DSM07_08225; enoyl-[acyl-carrier protein] reductase II: DSM07_03885.
Step 5: Butyryl-[acp] + Malonyl-[acyl-carrier protein] <=> 3-Oxohexanoyl-[acp]. Butyryl-[acp] + Malonyl-[acyl-carrier protein] <=> 3-Oxohexanoyl-[acp] + CO2 + Acyl-carrier protein (R04952, EC 2.3.1.179). Catalysed by 3-oxoacyl-[acyl-carrier-protein] synthase II: fabF.
Step 6: 3-Oxohexanoyl-[acp] <=> (3R)-3-Hydroxyhexanoyl-[acyl-carrier protein]. (3R)-3-Hydroxyhexanoyl-[acyl-carrier protein] + NADP+ <=> 3-Oxohexanoyl-[acp] + NADPH + H+ (R04953, EC 1.1.1.100). Catalysed by 3-oxoacyl-[acyl-carrier protein] reductase: DSM07_03875, DSM07_04955.
Step 7: (3R)-3-Hydroxyhexanoyl-[acyl-carrier protein] <=> trans-Hex-2-enoyl-[acp]. (3R)-3-Hydroxyhexanoyl-[acyl-carrier protein] <=> trans-Hex-2-enoyl-[acp] + H2O (R04954, EC 4.2.1.59). Catalysed by 3-hydroxyacyl-[acyl-carrier-protein] dehydratase: fabZ, DSM07_03905.
Step 8: trans-Hex-2-enoyl-[acp] <=> Hexanoyl-[acp]. Hexanoyl-[acp] + NAD+ <=> trans-Hex-2-enoyl-[acp] + NADH + H+ (R04955, EC 1.3.1.9). Catalysed by enoyl-[acyl-carrier protein] reductase / trans-2-enoyl-CoA reductase (NAD+): DSM07_08225; enoyl-[acyl-carrier protein] reductase II: DSM07_03885.
Step 9: Hexanoyl-[acp] + Malonyl-[acyl-carrier protein] <=> 3-Oxooctanoyl-[acp]. Hexanoyl-[acp] + Malonyl-[acyl-carrier protein] <=> 3-Oxooctanoyl-[acp] + CO2 + Acyl-carrier protein (R04957, EC 2.3.1.179). Catalysed by 3-oxoacyl-[acyl-carrier-protein] synthase II: fabF.
Step 10: 3-Oxooctanoyl-[acp] <=> (3R)-3-Hydroxyoctanoyl-[acyl-carrier protein]. (3R)-3-Hydroxyoctanoyl-[acyl-carrier protein] + NADP+ <=> 3-Oxooctanoyl-[acp] + NADPH + H+ (R04536, EC 1.1.1.100). Catalysed by 3-oxoacyl-[acyl-carrier protein] reductase: DSM07_03875, DSM07_04955.
Step 11: (3R)-3-Hydroxyoctanoyl-[acyl-carrier protein] <=> trans-Oct-2-enoyl-[acp]. (3R)-3-Hydroxyoctanoyl-[acyl-carrier protein] <=> trans-Oct-2-enoyl-[acp] + H2O (R04537, EC 4.2.1.59). Catalysed by 3-hydroxyacyl-[acyl-carrier-protein] dehydratase: fabZ, DSM07_03905.
Step 12: trans-Oct-2-enoyl-[acp] <=> Octanoyl-[acp]. Octanoyl-[acp] + NAD+ <=> trans-Oct-2-enoyl-[acp] + NADH + H+ (R04958, EC 1.3.1.9). Catalysed by enoyl-[acyl-carrier protein] reductase / trans-2-enoyl-CoA reductase (NAD+): DSM07_08225; enoyl-[acyl-carrier protein] reductase II: DSM07_03885.
Step 13: Octanoyl-[acp] + Malonyl-[acyl-carrier protein] <=> 3-Oxodecanoyl-[acp]. Octanoyl-[acp] + Malonyl-[acyl-carrier protein] <=> 3-Oxodecanoyl-[acp] + CO2 + Acyl-carrier protein (R04960, EC 2.3.1.179). Catalysed by 3-oxoacyl-[acyl-carrier-protein] synthase II: fabF.
Step 14: 3-Oxodecanoyl-[acp] <=> (3R)-3-Hydroxydecanoyl-[acyl-carrier protein]. (3R)-3-Hydroxydecanoyl-[acyl-carrier protein] + NADP+ <=> 3-Oxodecanoyl-[acp] + NADPH (R04534, EC 1.1.1.100). Catalysed by 3-oxoacyl-[acyl-carrier protein] reductase: DSM07_03875, DSM07_04955.
Step 15: (3R)-3-Hydroxydecanoyl-[acyl-carrier protein] <=> trans-Dec-2-enoyl-[acp]. (3R)-3-Hydroxydecanoyl-[acyl-carrier protein] <=> trans-Dec-2-enoyl-[acp] + H2O (R04535, EC 4.2.1.59). Catalysed by 3-hydroxyacyl-[acyl-carrier-protein] dehydratase: fabZ, DSM07_03905.
Step 16: trans-Dec-2-enoyl-[acp] <=> Decanoyl-[acp]. Decanoyl-[acp] + NAD+ <=> trans-Dec-2-enoyl-[acp] + NADH + H+ (R04961, EC 1.3.1.9). Catalysed by enoyl-[acyl-carrier protein] reductase / trans-2-enoyl-CoA reductase (NAD+): DSM07_08225; enoyl-[acyl-carrier protein] reductase II: DSM07_03885.
Step 17: Decanoyl-[acp] + Malonyl-[acyl-carrier protein] <=> 3-Oxododecanoyl-[acp]. Decanoyl-[acp] + Malonyl-[acyl-carrier protein] <=> 3-Oxododecanoyl-[acp] + CO2 + Acyl-carrier protein (R04963, EC 2.3.1.179). Catalysed by 3-oxoacyl-[acyl-carrier-protein] synthase II: fabF.
Step 18: 3-Oxododecanoyl-[acp] <=> (3R)-3-Hydroxydodecanoyl-[acyl-carrier protein]. (3R)-3-Hydroxydodecanoyl-[acyl-carrier protein] + NADP+ <=> 3-Oxododecanoyl-[acp] + NADPH + H+ (R04964, EC 1.1.1.100). Catalysed by 3-oxoacyl-[acyl-carrier protein] reductase: DSM07_03875, DSM07_04955.
Step 19: (3R)-3-Hydroxydodecanoyl-[acyl-carrier protein] <=> trans-Dodec-2-enoyl-[acp]. (3R)-3-Hydroxydodecanoyl-[acyl-carrier protein] <=> trans-Dodec-2-enoyl-[acp] + H2O (R04965, EC 4.2.1.59). Catalysed by 3-hydroxyacyl-[acyl-carrier-protein] dehydratase: fabZ, DSM07_03905.
Step 20: trans-Dodec-2-enoyl-[acp] <=> Dodecanoyl-[acyl-carrier protein]. Dodecanoyl-[acyl-carrier protein] + NAD+ <=> trans-Dodec-2-enoyl-[acp] + NADH + H+ (R04724, EC 1.3.1.9). Catalysed by enoyl-[acyl-carrier protein] reductase / trans-2-enoyl-CoA reductase (NAD+): DSM07_08225; enoyl-[acyl-carrier protein] reductase II: DSM07_03885.
Step 21: Dodecanoyl-[acyl-carrier protein] + Malonyl-[acyl-carrier protein] <=> 3-Oxotetradecanoyl-[acp]. Dodecanoyl-[acyl-carrier protein] + Malonyl-[acyl-carrier protein] <=> 3-Oxotetradecanoyl-[acp] + CO2 + Acyl-carrier protein (R04726, EC 2.3.1.179). Catalysed by 3-oxoacyl-[acyl-carrier-protein] synthase II: fabF.
Step 22: 3-Oxotetradecanoyl-[acp] <=> (3R)-3-Hydroxytetradecanoyl-[acyl-carrier protein]. (3R)-3-Hydroxytetradecanoyl-[acyl-carrier protein] + NADP+ <=> 3-Oxotetradecanoyl-[acp] + NADPH + H+ (R04566, EC 1.1.1.100). Catalysed by 3-oxoacyl-[acyl-carrier protein] reductase: DSM07_03875, DSM07_04955.
Step 23: (3R)-3-Hydroxytetradecanoyl-[acyl-carrier protein] <=> trans-Tetradec-2-enoyl-[acp]. (3R)-3-Hydroxytetradecanoyl-[acyl-carrier protein] <=> trans-Tetradec-2-enoyl-[acp] + H2O (R04568, EC 4.2.1.59). Catalysed by 3-hydroxyacyl-[acyl-carrier-protein] dehydratase: fabZ, DSM07_03905.
Step 24: trans-Tetradec-2-enoyl-[acp] <=> Tetradecanoyl-[acp]. Tetradecanoyl-[acp] + NAD+ <=> trans-Tetradec-2-enoyl-[acp] + NADH + H+ (R04966, EC 1.3.1.9). Catalysed by enoyl-[acyl-carrier protein] reductase / trans-2-enoyl-CoA reductase (NAD+): DSM07_08225; enoyl-[acyl-carrier protein] reductase II: DSM07_03885.
Step 25: Tetradecanoyl-[acp] + Malonyl-[acyl-carrier protein] <=> 3-Oxohexadecanoyl-[acp]. Tetradecanoyl-[acp] + Malonyl-[acyl-carrier protein] <=> 3-Oxohexadecanoyl-[acp] + CO2 + Acyl-carrier protein (R04968, EC 2.3.1.179). Catalysed by 3-oxoacyl-[acyl-carrier-protein] synthase II: fabF.
Step 26: 3-Oxohexadecanoyl-[acp] <=> (3R)-3-Hydroxypalmitoyl-[acyl-carrier protein]. (3R)-3-Hydroxypalmitoyl-[acyl-carrier protein] + NADP+ <=> 3-Oxohexadecanoyl-[acp] + NADPH + H+ (R04543, EC 1.1.1.100). Catalysed by 3-oxoacyl-[acyl-carrier protein] reductase: DSM07_03875, DSM07_04955.
Step 27: (3R)-3-Hydroxypalmitoyl-[acyl-carrier protein] <=> trans-Hexadec-2-enoyl-[acp]. (3R)-3-Hydroxypalmitoyl-[acyl-carrier protein] <=> trans-Hexadec-2-enoyl-[acp] + H2O (R04544, EC 4.2.1.59). Catalysed by 3-hydroxyacyl-[acyl-carrier-protein] dehydratase: fabZ, DSM07_03905.
Step 28: trans-Hexadec-2-enoyl-[acp] <=> Hexadecanoyl-[acp]. Hexadecanoyl-[acp] + NAD+ <=> trans-Hexadec-2-enoyl-[acp] + NADH + H+ (R04969, EC 1.3.1.9). Catalysed by enoyl-[acyl-carrier protein] reductase / trans-2-enoyl-CoA reductase (NAD+): DSM07_08225; enoyl-[acyl-carrier protein] reductase II: DSM07_03885.

[Reaction sequence 2]
Step 1: 5-Phospho-alpha-D-ribose 1-diphosphate + L-Glutamine <=> 5-Phosphoribosylamine. 5-Phosphoribosylamine + Diphosphate + L-Glutamate <=> L-Glutamine + 5-Phospho-alpha-D-ribose 1-diphosphate + H2O (R01072, EC 2.4.2.14). Catalysed by amidophosphoribosyltransferase: DSM07_10145.
Step 2: 5-Phosphoribosylamine <=> 5'-Phosphoribosylglycinamide. ATP + 5-Phosphoribosylamine + Glycine <=> ADP + Orthophosphate + 5'-Phosphoribosylglycinamide (R04144, EC 6.3.4.13). Catalysed by phosphoribosylamine---glycine ligase: purD (DSM07_10165).
Step 3: 5'-Phosphoribosylglycinamide <=> 5'-Phosphoribosyl-N-formylglycinamide. 10-Formyltetrahydrofolate + 5'-Phosphoribosylglycinamide <=> Tetrahydrofolate + 5'-Phosphoribosyl-N-formylglycinamide (R04325, EC 2.1.2.2). Catalysed by phosphoribosylglycinamide formyltransferase 1: purN (DSM07_10155).
Step 4: 5'-Phosphoribosyl-N-formylglycinamide <=> 2-(Formamido)-N1-(5'-phosphoribosyl)acetamidine. ATP + 5'-Phosphoribosyl-N-formylglycinamide + L-Glutamine + H2O <=> ADP + Orthophosphate + 2-(Formamido)-N1-(5'-phosphoribosyl)acetamidine + L-Glutamate (R04463, EC 6.3.5.3). Catalysed by phosphoribosylformylglycinamidine synthase subunit PurS: purS (DSM07_10130); phosphoribosylformylglycinamidine synthase subunit PurQ / glutaminase: purQ (DSM07_10135); phosphoribosylformylglycinamidine synthase subunit PurL: purL (DSM07_10140).
Step 5: 2-(Formamido)-N1-(5'-phosphoribosyl)acetamidine <=> Aminoimidazole ribotide. ATP + 2-(Formamido)-N1-(5'-phosphoribosyl)acetamidine <=> ADP + Orthophosphate + Aminoimidazole ribotide (R04208, EC 6.3.3.1). Catalysed by phosphoribosylformylglycinamidine cyclo-ligase: DSM07_10150.
Step 6: Aminoimidazole ribotide <=> 5-Carboxyamino-1-(5-phospho-D-ribosyl)imidazole. ATP + Aminoimidazole ribotide + HCO3- <=> ADP + Orthophosphate + 5-Carboxyamino-1-(5-phospho-D-ribosyl)imidazole (R07404, EC 6.3.4.18). Catalysed by 5-(carboxyamino)imidazole ribonucleotide synthase: purK (DSM07_10120).
Step 7: 5-Carboxyamino-1-(5-phospho-D-ribosyl)imidazole <=> 1-(5-Phospho-D-ribosyl)-5-amino-4-imidazolecarboxylate (R07405, EC 5.4.99.18). Catalysed by 5-(carboxyamino)imidazole ribonucleotide mutase: purE (DSM07_10115).
Step 8: 1-(5-Phospho-D-ribosyl)-5-amino-4-imidazolecarboxylate <=> 1-(5'-Phosphoribosyl)-5-amino-4-(N-succinocarboxamide)-imidazole. ATP + 1-(5-Phospho-D-ribosyl)-5-amino-4-imidazolecarboxylate + L-Aspartate <=> ADP + Orthophosphate + 1-(5'-Phosphoribosyl)-5-amino-4-(N-succinocarboxamide)-imidazole (R04591, EC 6.3.2.6). Catalysed by phosphoribosylaminoimidazole-succinocarboxamide synthase: DSM07_10125.
Step 9: 1-(5'-Phosphoribosyl)-5-amino-4-(N-succinocarboxamide)-imidazole <=> 1-(5'-Phosphoribosyl)-5-amino-4-imidazolecarboxamide. 1-(5'-Phosphoribosyl)-5-amino-4-(N-succinocarboxamide)-imidazole <=> Fumarate + 1-(5'-Phosphoribosyl)-5-amino-4-imidazolecarboxamide (R04559, EC 4.3.2.2). Catalysed by adenylosuccinate lyase: purB (DSM07_10180).
Step 10: 1-(5'-Phosphoribosyl)-5-amino-4-imidazolecarboxamide <=> 1-(5'-Phosphoribosyl)-5-formamido-4-imidazolecarboxamide. 10-Formyltetrahydrofolate + 1-(5'-Phosphoribosyl)-5-amino-4-imidazolecarboxamide <=> Tetrahydrofolate + 1-(5'-Phosphoribosyl)-5-formamido-4-imidazolecarboxamide (R04560, EC 2.1.2.3). Catalysed by phosphoribosylaminoimidazolecarboxamide formyltransferase / IMP cyclohydrolase: purH (DSM07_10160).
Step 11: 1-(5'-Phosphoribosyl)-5-formamido-4-imidazolecarboxamide <=> IMP. IMP + H2O <=> 1-(5'-Phosphoribosyl)-5-formamido-4-imidazolecarboxamide (R01127, EC 3.5.4.10). Catalysed by phosphoribosylaminoimidazolecarboxamide formyltransferase / IMP cyclohydrolase: purH.

[Reaction sequence 3]
Step 1: GTP <=> 2,5-Diamino-6-(5-phospho-D-ribosylamino)pyrimidin-4(3H)-one. GTP + 4 H2O <=> Formate + 2,5-Diamino-6-(5-phospho-D-ribosylamino)pyrimidin-4(3H)-one + 2 Orthophosphate (R00425, EC 3.5.4.25). Catalysed by 3,4-dihydroxy 2-butanone 4-phosphate synthase / GTP cyclohydrolase II: ribB (DSM07_00520), ribA (DSM07_00615).
Step 2: 2,5-Diamino-6-(5-phospho-D-ribosylamino)pyrimidin-4(3H)-one <=> 5-Amino-6-(5'-phosphoribosylamino)uracil. 2,5-Diamino-6-(5-phospho-D-ribosylamino)pyrimidin-4(3H)-one + H2O <=> 5-Amino-6-(5'-phosphoribosylamino)uracil + Ammonia (R03459, EC 3.5.4.26). Catalysed by diaminohydroxyphosphoribosylaminopyrimidine deaminase / 5-amino-6-(5-phosphoribosylamino)uracil reductase: ribD (DSM07_00625).
Step 3: 5-Amino-6-(5'-phosphoribosylamino)uracil <=> 5-Amino-6-(5'-phospho-D-ribitylamino)uracil. 5-Amino-6-(5'-phospho-D-ribitylamino)uracil + NADP+ <=> 5-Amino-6-(5'-phosphoribosylamino)uracil + NADPH + H+ (R03458, EC 1.1.1.193). Catalysed by diaminohydroxyphosphoribosylaminopyrimidine deaminase / 5-amino-6-(5-phosphoribosylamino)uracil reductase: ribD.
Step 4: 5-Amino-6-(5'-phospho-D-ribitylamino)uracil <=> 5-Amino-6-(1-D-ribitylamino)uracil. 5-Amino-6-(5'-phospho-D-ribitylamino)uracil + H2O <=> 5-Amino-6-(1-D-ribitylamino)uracil + Orthophosphate (R07280, EC 3.1.3.104). Catalysed by FMN hydrolase / 5-amino-6-(5-phospho-D-ribitylamino)uracil phosphatase: DSM07_01910, DSM07_03725.
Step 5: New starting compound: D-Ribulose 5-phosphate <=> L-3,4-Dihydroxybutan-2-one 4-phosphate. D-Ribulose 5-phosphate <=> L-3,4-Dihydroxybutan-2-one 4-phosphate + Formate (R07281, EC 4.1.99.12). Catalysed by 3,4-dihydroxy 2-butanone 4-phosphate synthase: ribB; 3,4-dihydroxy 2-butanone 4-phosphate synthase / GTP cyclohydrolase II: ribB, ribA.
Step 6: 5-Amino-6-(1-D-ribitylamino)uracil + L-3,4-Dihydroxybutan-2-one 4-phosphate <=> 6,7-Dimethyl-8-(D-ribityl)lumazine. 5-Amino-6-(1-D-ribitylamino)uracil + L-3,4-Dihydroxybutan-2-one 4-phosphate <=> 6,7-Dimethyl-8-(D-ribityl)lumazine + 2 H2O + Orthophosphate (R04457, EC 2.5.1.78). Catalysed by 6,7-dimethyl-8-ribityllumazine synthase: DSM07_00610.
Step 7: 6,7-Dimethyl-8-(D-ribityl)lumazine <=> Riboflavin. 2 6,7-Dimethyl-8-(D-ribityl)lumazine <=> Riboflavin + 5-Amino-6-(1-D-ribitylamino)uracil (R00066, EC 2.5.1.9). Catalysed by riboflavin synthase: DSM07_00620.
Step 8: Riboflavin <=> FMN. ATP + Riboflavin <=> ADP + FMN (R00549, EC 2.7.1.26). Catalysed by riboflavin kinase / FMN adenylyltransferase: ribF (DSM07_09300).
Step 9: FMN <=> FAD. ATP + FMN <=> Diphosphate + FAD (R00161, EC 2.7.7.2). Catalysed by riboflavin kinase / FMN adenylyltransferase: ribF.

[Reaction sequence 4]
Step 1: Chorismate <=> Anthranilate. Chorismate + Ammonia <=> Anthranilate + Pyruvate + H2O (R00985, EC 4.1.3.27). Catalysed by anthranilate synthase component I: DSM07_00425; anthranilate synthase component II: DSM07_00430. Alternatively: Chorismate + L-Glutamine <=> Anthranilate + Pyruvate + L-Glutamate (R00986, EC 4.1.3.27). Catalysed by anthranilate synthase component I: DSM07_00425; anthranilate synthase component II: DSM07_00430.
Step 2: Anthranilate <=> N-(5-Phospho-D-ribosyl)anthranilate. N-(5-Phospho-D-ribosyl)anthranilate + Diphosphate <=> Anthranilate + 5-Phospho-alpha-D-ribose 1-diphosphate (R01073, EC 2.4.2.18). Catalysed by anthranilate phosphoribosyltransferase: trpD (DSM07_00380).
Step 3: N-(5-Phospho-D-ribosyl)anthranilate <=> 1-(2-Carboxyphenylamino)-1-deoxy-D-ribulose 5-phosphate (R03509, EC 5.3.1.24). Catalysed by phosphoribosylanthranilate isomerase: DSM07_00390.
Step 4: 1-(2-Carboxyphenylamino)-1-deoxy-D-ribulose 5-phosphate <=> Indoleglycerol phosphate. 1-(2-Carboxyphenylamino)-1-deoxy-D-ribulose 5-phosphate <=> Indoleglycerol phosphate + CO2 + H2O (R03508, EC 4.1.1.48). Catalysed by indole-3-glycerol phosphate synthase: trpC (DSM07_00385).
Step 5: Indoleglycerol phosphate <=> L-Tryptophan. L-Serine + Indoleglycerol phosphate <=> L-Tryptophan + D-Glyceraldehyde 3-phosphate + H2O (R02722, EC 4.2.1.20). Catalysed by tryptophan synthase alpha chain: DSM07_00400; tryptophan synthase beta chain: trpB (DSM07_00395).

[Reaction sequence 5]
Step 1: Glycerone phosphate <=> D-Glyceraldehyde 3-phosphate. D-Glyceraldehyde 3-phosphate <=> Glycerone phosphate (R01015, EC 5.3.1.1). Catalysed by triosephosphate isomerase (TIM): DSM07_04195.
Step 2: D-Glyceraldehyde 3-phosphate <=> 3-Phospho-D-glyceroyl phosphate. D-Glyceraldehyde 3-phosphate + Orthophosphate + NAD+ <=> 3-Phospho-D-glyceroyl phosphate + NADH + H+ (R01061, EC 1.2.1.12). Catalysed by glyceraldehyde 3-phosphate dehydrogenase (phosphorylating): gap (DSM07_07530).
Step 3: 3-Phospho-D-glyceroyl phosphate <=> 3-Phospho-D-glycerate. ATP + 3-Phospho-D-glycerate <=> ADP + 3-Phospho-D-glyceroyl phosphate (R01512, EC 2.7.2.3). Catalysed by phosphoglycerate kinase: DSM07_08900.
Step 4: 3-Phospho-D-glycerate <=> 2-Phospho-D-glycerate. 2-Phospho-D-glycerate <=> 3-Phospho-D-glycerate (R01518, EC 5.4.2.11). Catalysed by 2,3-bisphosphoglycerate-dependent phosphoglycerate mutase: DSM07_04735, gpmA (DSM07_06110), DSM07_07065.
Step 5: 2-Phospho-D-glycerate <=> Phosphoenolpyruvate. 2-Phospho-D-glycerate <=> Phosphoenolpyruvate + H2O (R00658, EC 4.2.1.11). Catalysed by enolase 1/2/3: eno (DSM07_04185).
Step 6: Phosphoenolpyruvate <=> Pyruvate. ATP + Pyruvate <=> ADP + Phosphoenolpyruvate (R00200, EC 2.7.1.40). Catalysed by pyruvate kinase: pyk (DSM07_00895).

[Reaction sequence 6]
Step 1: L-Aspartate <=> 4-Phospho-L-aspartate. ATP + L-Aspartate <=> ADP + 4-Phospho-L-aspartate (R00480, EC 2.7.2.4). Catalysed by aspartate kinase: DSM07_03655.
Step 2: 4-Phospho-L-aspartate <=> L-Aspartate 4-semialdehyde. L-Aspartate 4-semialdehyde + Orthophosphate + NADP+ <=> 4-Phospho-L-aspartate + NADPH + H+ (R02291, EC 1.2.1.11). Catalysed by aspartate-semialdehyde dehydrogenase: DSM07_02070.
Step 3: L-Aspartate 4-semialdehyde <=> L-Homoserine. L-Homoserine + NAD+ <=> L-Aspartate 4-semialdehyde + NADH + H+ (R01773, EC 1.1.1.3). Catalysed by homoserine dehydrogenase: DSM07_03665. Alternatively: L-Homoserine + NADP+ <=> L-Aspartate 4-semialdehyde + NADPH + H+ (R01775, EC 1.1.1.3). Catalysed by homoserine dehydrogenase: DSM07_03665.
Step 4: L-Homoserine <=> O-Phospho-L-homoserine. ATP + L-Homoserine <=> ADP + O-Phospho-L-homoserine (R01771, EC 2.7.1.39). Catalysed by homoserine kinase: DSM07_03670.
Step 5: O-Phospho-L-homoserine <=> L-Threonine. O-Phospho-L-homoserine + H2O <=> L-Threonine + Orthophosphate (R01466, EC 4.2.3.1). Catalysed by threonine synthase: DSM07_03660.

[Reaction sequence 7]
Step 1: beta-D-Glucose 6-phosphate <=> D-Glucono-1,5-lactone 6-phosphate. beta-D-Glucose 6-phosphate + NADP+ <=> D-Glucono-1,5-lactone 6-phosphate + NADPH + H+ (R02736, EC 1.1.1.363, 1.1.1.49). Catalysed by glucose-6-phosphate 1-dehydrogenase: DSM07_06165. Alternatively: beta-D-Glucose 6-phosphate + NAD+ <=> D-Glucono-1,5-lactone 6-phosphate + NADH + H+ (R10907, EC 1.1.1.363). Catalysed by glucose-6-phosphate 1-dehydrogenase: DSM07_06165.
Step 2: D-Glucono-1,5-lactone 6-phosphate <=> 6-Phospho-D-gluconate. D-Glucono-1,5-lactone 6-phosphate + H2O <=> 6-Phospho-D-gluconate (R02035, EC 3.1.1.31). Catalysed by 6-phosphogluconolactonase: DSM07_10020.
Step 3: 6-Phospho-D-gluconate <=> D-Ribulose 5-phosphate. 6-Phospho-D-gluconate + NADP+ <=> D-Ribulose 5-phosphate + CO2 + NADPH + H+ (R01528, EC 1.1.1.44). Catalysed by 6-phosphogluconate dehydrogenase: gndA (DSM07_01525), gnd (DSM07_03550). Alternatively: 6-Phospho-D-gluconate + NAD+ <=> D-Ribulose 5-phosphate + CO2 + NADH + H+ (R10221, EC 1.1.1.343). Catalysed by 6-phosphogluconate dehydrogenase: gndA, gnd.

[Reaction sequence 8]
Step 1: Pantothenate <=> D-4'-Phosphopantothenate. ATP + Pantothenate <=> ADP + D-4'-Phosphopantothenate (R03018, EC 2.7.1.33). Catalysed by type I pantothenate kinase: DSM07_03945.
Step 2: D-4'-Phosphopantothenate <=> (R)-4'-Phosphopantothenoyl-L-cysteine. CTP + D-4'-Phosphopantothenate + L-Cysteine <=> CMP + Diphosphate + (R)-4'-Phosphopantothenoyl-L-cysteine (R04231, EC 6.3.2.5). Catalysed by phosphopantothenoylcysteine decarboxylase / phosphopantothenate---cysteine ligase: coaBC (DSM07_01220).
Step 3: (R)-4'-Phosphopantothenoyl-L-cysteine <=> Pantetheine 4'-phosphate. (R)-4'-Phosphopantothenoyl-L-cysteine <=> Pantetheine 4'-phosphate + CO2 (R03269, EC 4.1.1.36). Catalysed by phosphopantothenoylcysteine decarboxylase / phosphopantothenate---cysteine ligase: coaBC.
Step 4: Pantetheine 4'-phosphate <=> Dephospho-CoA. ATP + Pantetheine 4'-phosphate <=> Diphosphate + Dephospho-CoA (R03035, EC 2.7.7.3). Catalysed by pantetheine-phosphate adenylyltransferase: coaD (DSM07_08245), coaD (DSM07_09555).
Step 5: Dephospho-CoA <=> CoA. ATP + Dephospho-CoA <=> ADP + CoA (R00130, EC 2.7.1.24). Catalysed by dephospho-CoA kinase: DSM07_02545.

[Reaction sequence 9]
Step 1: Tetrahydrofolate <=> 5,10-Methylenetetrahydrofolate. 5,10-Methylenetetrahydrofolate + Glycine + H2O <=> Tetrahydrofolate + L-Serine (R00945, EC 2.1.2.1). Catalysed by glycine hydroxymethyltransferase: DSM07_02060.
Step 2: 5,10-Methylenetetrahydrofolate <=> 5,10-Methenyltetrahydrofolate. 5,10-Methylenetetrahydrofolate + NADP+ <=> 5,10-Methenyltetrahydrofolate + NADPH (R01220, EC 1.5.1.5). Catalysed by methylenetetrahydrofolate dehydrogenase (NADP+) / methenyltetrahydrofolate cyclohydrolase: DSM07_01175.
Step 3: 5,10-Methenyltetrahydrofolate <=> 10-Formyltetrahydrofolate. 5,10-Methenyltetrahydrofolate + H2O <=> 10-Formyltetrahydrofolate + H+ (R01655, EC 3.5.4.9). Catalysed by methylenetetrahydrofolate dehydrogenase (NADP+) / methenyltetrahydrofolate cyclohydrolase: DSM07_01175.
Step 4: 10-Formyltetrahydrofolate <=> Tetrahydrofolate. Tetrahydrofolate + Formate + ATP <=> ADP + Orthophosphate + 10-Formyltetrahydrofolate (R00943, EC 6.3.4.3). Catalysed by formate--tetrahydrofolate ligase: DSM07_02105.

[Reaction sequence 10]
Step 1: D-Galactose <=> alpha-D-Galactose (R10619, EC 5.1.3.3). Catalysed by aldose 1-epimerase: DSM07_07025.
Step 2: alpha-D-Galactose <=> alpha-D-Galactose 1-phosphate. ATP + alpha-D-Galactose <=> ADP + alpha-D-Galactose 1-phosphate (R01092, EC 2.7.1.6). Catalysed by galactokinase: DSM07_07040.
Step 3: alpha-D-Galactose 1-phosphate + UDP-glucose <=> UDP-alpha-D-galactose + D-Glucose 1-phosphate. UDP-glucose + alpha-D-Galactose 1-phosphate <=> D-Glucose 1-phosphate + UDP-alpha-D-galactose (R00955, EC 2.7.7.12). Catalysed by UDPglucose--hexose-1-phosphate uridylyltransferase: DSM07_07035.
Step 4: UDP-alpha-D-galactose <=> UDP-glucose. UDP-glucose <=> UDP-alpha-D-galactose (R00291, EC 5.1.3.2). Catalysed by UDP-glucose 4-epimerase: galE (DSM07_02810).

[Reaction sequence 11]
Step 1: 3-Methyl-2-oxobutanoic acid + Acetyl-CoA <=> alpha-Isopropylmalate. alpha-Isopropylmalate + CoA <=> Acetyl-CoA + 3-Methyl-2-oxobutanoic acid + H2O (R01213, EC 2.3.3.13). Catalysed by 2-isopropylmalate synthase: DSM07_04570.
Step 2: alpha-Isopropylmalate => (2R,3S)-3-Isopropylmalate. alpha-Isopropylmalate <=> 2-Isopropylmaleate + H2O (R03968, EC 4.2.1.33). Catalysed by 3-isopropylmalate/(R)-2-methylmalate dehydratase large subunit: leuC (DSM07_04580); 3-isopropylmalate/(R)-2-methylmalate dehydratase small subunit: leuD (DSM07_04585). Then: (2R,3S)-3-Isopropylmalate <=> 2-Isopropylmaleate + H2O (R04001, EC 4.2.1.33). Catalysed by 3-isopropylmalate/(R)-2-methylmalate dehydratase large subunit: leuC; 3-isopropylmalate/(R)-2-methylmalate dehydratase small subunit: leuD.
Step 3: (2R,3S)-3-Isopropylmalate <=> 4-Methyl-2-oxopentanoate. (2R,3S)-3-Isopropylmalate + NAD+ <=> (2S)-2-Isopropyl-3-oxosuccinate + NADH + H+ (R04426, EC 1.1.1.85). Catalysed by 3-isopropylmalate dehydrogenase: leuB (DSM07_04575). Then: 4-Methyl-2-oxopentanoate + CO2 <=> (2S)-2-Isopropyl-3-oxosuccinate (R01652). Non-enzymatic.

[Reaction sequence 12 (genes listed for only part of it)]
Step 1: Acetyl-CoA <=> Malonyl-CoA. ATP + Acetyl-CoA + HCO3- <=> ADP + Orthophosphate + Malonyl-CoA (R00742, EC 6.4.1.2). Catalysed by acetyl-CoA carboxylase, biotin carboxylase subunit: DSM07_00465, accC (DSM07_03855); acetyl-CoA carboxylase carboxyl transferase subunit alpha: DSM07_03845; acetyl-CoA carboxylase carboxyl transferase subunit beta: DSM07_03850; acetyl-CoA carboxylase biotin carboxyl carrier protein: DSM07_00460, accB (DSM07_03865).
Step 2: Malonyl-CoA <=> Malonyl-[acyl-carrier protein]. Malonyl-CoA + Acyl-carrier protein <=> CoA + Malonyl-[acyl-carrier protein] (R01626, EC 2.3.1.39). Catalysed by [acyl-carrier-protein] S-malonyltransferase: fabD (DSM07_03880).
Step 3: From the substrate of step 1: Acetyl-CoA <=> Acetyl-[acyl-carrier protein]. Reaction R01624. No gene is listed for this step.
Step 4: Acetyl-[acyl-carrier protein] + Malonyl-[acyl-carrier protein] <=> Acetoacetyl-[acp]. Reaction R04355 (fabF), as in step 1 of reaction sequence 1.
- Alternative to steps 3-4: Acetyl-CoA + Malonyl-[acyl-carrier protein] <=> Acetoacetyl-[acp]. Acetyl-CoA + Malonyl-[acyl-carrier protein] <=> Acetoacetyl-[acp] + CoA + CO2 (R10707, EC 2.3.1.180). Catalysed by 3-oxoacyl-[acyl-carrier-protein] synthase III: DSM07_03895.

[Reaction sequence 13]
Step 1: D-Glucose 1-phosphate <=> dTDP-glucose. dTTP + D-Glucose 1-phosphate <=> Diphosphate + dTDP-glucose (R02328, EC 2.7.7.24). Catalysed by glucose-1-phosphate thymidylyltransferase: rfbA (DSM07_03060).
Step 2: dTDP-glucose <=> dTDP-4-oxo-6-deoxy-D-glucose. dTDP-glucose <=> dTDP-4-oxo-6-deoxy-D-glucose + H2O (R06513, EC 4.2.1.46). Catalysed by dTDP-glucose 4,6-dehydratase: rfbB (DSM07_03050).
Step 3: dTDP-4-oxo-6-deoxy-D-glucose <=> dTDP-4-dehydro-beta-L-rhamnose (R06514, EC 5.1.3.13). Catalysed by dTDP-4-dehydrorhamnose 3,5-epimerase: rfbC (DSM07_03055).
Step 4: dTDP-4-dehydro-beta-L-rhamnose <=> dTDP-L-rhamnose. dTDP-L-rhamnose + NADP+ <=> dTDP-4-dehydro-beta-L-rhamnose + NADPH + H+ (R02777, EC 1.1.1.133). Catalysed by dTDP-4-dehydrorhamnose reductase: rfbD (DSM07_03040).

[Reaction sequence 14]
Step 1: L-Glutamate <=> L-Glutamyl 5-phosphate. ATP + L-Glutamate <=> ADP + L-Glutamyl 5-phosphate (R00239, EC 2.7.2.11). Catalysed by glutamate 5-kinase: proB (DSM07_01155).
Step 2: L-Glutamyl 5-phosphate <=> L-Glutamate 5-semialdehyde. L-Glutamate 5-semialdehyde + Orthophosphate + NADP+ <=> L-Glutamyl 5-phosphate + NADPH + H+ (R03313, EC 1.2.1.41). Catalysed by glutamate-5-semialdehyde dehydrogenase: DSM07_01150.
Step 3: L-Glutamate 5-semialdehyde <=> (S)-1-Pyrroline-5-carboxylate. L-Glutamate 5-semialdehyde <=> (S)-1-Pyrroline-5-carboxylate + H2O (R03314). Non-enzymatic.
Step 4: (S)-1-Pyrroline-5-carboxylate <=> L-Proline. L-Proline + NADP+ <=> (S)-1-Pyrroline-5-carboxylate + NADPH + H+ (R01251, EC 1.5.1.2). Catalysed by pyrroline-5-carboxylate reductase: proC (DSM07_01160).

[Reaction sequence 15]
Step 1: alpha-D-Glucose <=> alpha-D-Glucose 6-phosphate. ATP + alpha-D-Glucose <=> ADP + alpha-D-Glucose 6-phosphate (R01786, EC 2.7.1.2). Catalysed by glucokinase: DSM07_01385.
Step 2: alpha-D-Glucose 6-phosphate <=> D-Glucose 1-phosphate. D-Glucose 1-phosphate <=> alpha-D-Glucose 6-phosphate (R00959, EC 5.4.2.2). Catalysed by phosphoglucomutase: DSM07_07200.
Step 3: D-Glucose 1-phosphate <=> UDP-glucose. UTP + D-Glucose 1-phosphate <=> Diphosphate + UDP-glucose (R00289, EC 2.7.7.9). Catalysed by UTP--glucose-1-phosphate uridylyltransferase: galU (DSM07_08525).

[Reaction sequence 16]
Step 1: D-Fructose 6-phosphate <=> D-arabino-Hex-3-ulose 6-phosphate. D-arabino-Hex-3-ulose 6-phosphate <=> D-Fructose 6-phosphate (R05339, EC 5.3.1.27). Catalysed by 6-phospho-3-hexuloisomerase: hxlB (DSM07_06155).
Step 2: D-arabino-Hex-3-ulose 6-phosphate <=> D-Ribulose 5-phosphate. D-Ribulose 5-phosphate + Formaldehyde <=> D-arabino-Hex-3-ulose 6-phosphate (R05338, EC 4.1.2.43). Catalysed by 3-hexulose-6-phosphate synthase: DSM07_06150.
Step 3: D-Ribulose 5-phosphate <=> D-Ribose 5-phosphate. D-Ribose 5-phosphate <=> D-Ribulose 5-phosphate (R01056, EC 5.3.1.6). Catalysed by ribose 5-phosphate isomerase A: rpiA (DSM07_03980), rpiA (DSM07_06285).

[Reaction sequence 17]
Step 1: L-Serine <=> O-Acetyl-L-serine. L-Serine + Acetyl-CoA <=> O-Acetyl-L-serine + CoA (R00586, EC 2.3.1.30). Catalysed by serine O-acetyltransferase: DSM07_04795.
Step 2: O-Acetyl-L-serine + Hydrogen sulfide <=> L-Cysteine. O-Acetyl-L-serine + Hydrogen sulfide <=> L-Cysteine + Acetate (R00897, EC 2.5.1.47). Catalysed by cysteine synthase: DSM07_04805.

[Reaction sequence 18]
Step 1: Acetyl-CoA <=> Acetyl phosphate. Acetyl-CoA + Orthophosphate <=> CoA + Acetyl phosphate (R00230, EC 2.3.1.8). Catalysed by phosphate acetyltransferase: pta (DSM07_02990).
Step 2: Acetyl phosphate <=> Acetate. ATP + Acetate <=> ADP + Acetyl phosphate (R00315, EC 2.7.2.1). Catalysed by acetate kinase: DSM07_09605.

[Reaction sequence 19]
Step 1: Pyruvate <=> (S)-2-Acetolactate. (S)-2-Acetolactate + CO2 <=> 2 Pyruvate (R00226, EC 2.2.1.6). Catalysed by acetolactate synthase I/II/III large subunit: ilvB (DSM07_00585), alsS (DSM07_04480).
Step 2: (S)-2-Acetolactate <=> 3-Hydroxy-3-methyl-2-oxobutanoic acid (R05071, EC 1.1.1.86). Catalysed by ketol-acid reductoisomerase: ilvC (DSM07_00580).
Step 3: 3-Hydroxy-3-methyl-2-oxobutanoic acid => (R)-2,3-Dihydroxy-3-methylbutanoate. (R)-2,3-Dihydroxy-3-methylbutanoate + NADP+ <=> 3-Hydroxy-3-methyl-2-oxobutanoic acid + NADPH + H+ (R04440, EC 1.1.1.86). Catalysed by ketol-acid reductoisomerase: ilvC.
- Alternative to steps 2-3: (S)-2-Acetolactate => (R)-2,3-Dihydroxy-3-methylbutanoate. (R)-2,3-Dihydroxy-3-methylbutanoate + NADP+ <=> (S)-2-Acetolactate + NADPH + H+ (R04439, EC 1.1.1.86). Catalysed by ketol-acid reductoisomerase: ilvC.
Step 4: (R)-2,3-Dihydroxy-3-methylbutanoate <=> 3-Methyl-2-oxobutanoic acid. (R)-2,3-Dihydroxy-3-methylbutanoate <=> 3-Methyl-2-oxobutanoic acid + H2O (R04441, EC 4.2.1.9). Catalysed by dihydroxy-acid dehydratase: ilvD (DSM07_02350).
Step 5: 3-Methyl-2-oxobutanoic acid <=> L-Valine. L-Valine + 2-Oxoglutarate <=> 3-Methyl-2-oxobutanoic acid + L-Glutamate (R01214, EC 2.6.1.42). Catalysed by branched-chain amino acid aminotransferase: DSM07_09380.
Step 6: New starting compound: 2-Oxobutanoate <=> (S)-2-Aceto-2-hydroxybutanoate. Pyruvate + 2-Oxobutanoate <=> (S)-2-Aceto-2-hydroxybutanoate + CO2 (R08648, EC 2.2.1.6). Catalysed by acetolactate synthase I/II/III large subunit: ilvB, alsS.
Step 7: (S)-2-Aceto-2-hydroxybutanoate <=> (R)-3-Hydroxy-3-methyl-2-oxopentanoate (R05069, EC 1.1.1.86). Catalysed by ketol-acid reductoisomerase: ilvC.
Step 8: (R)-3-Hydroxy-3-methyl-2-oxopentanoate => (R)-2,3-Dihydroxy-3-methylpentanoate. (R)-2,3-Dihydroxy-3-methylpentanoate + NADP+ <=> (R)-3-Hydroxy-3-methyl-2-oxopentanoate + NADPH + H+ (R05068, EC 1.1.1.86). Catalysed by ketol-acid reductoisomerase: ilvC.
Step 9: (R)-2,3-Dihydroxy-3-methylpentanoate <=> (S)-3-Methyl-2-oxopentanoic acid. (R)-2,3-Dihydroxy-3-methylpentanoate <=> (S)-3-Methyl-2-oxopentanoic acid + H2O (R05070, EC 4.2.1.9). Catalysed by dihydroxy-acid dehydratase: ilvD.
Step 10: (S)-3-Methyl-2-oxopentanoic acid <=> L-Isoleucine. L-Isoleucine + 2-Oxoglutarate <=> (S)-3-Methyl-2-oxopentanoic acid + L-Glutamate (R02199, EC 2.6.1.42). Catalysed by branched-chain amino acid aminotransferase: DSM07_09380.

[Reaction sequence 20]
Step 1: GTP <=> Formamidopyrimidine nucleoside triphosphate. GTP + H2O <=> Formamidopyrimidine nucleoside triphosphate (R00428, EC 3.5.4.16). Catalysed by GTP cyclohydrolase IA: folE (DSM07_00640).
Step 2: Formamidopyrimidine nucleoside triphosphate <=> 2,5-Diaminopyrimidine nucleoside triphosphate. Formamidopyrimidine nucleoside triphosphate + H2O <=> 2,5-Diaminopyrimidine nucleoside triphosphate + Formate (R05046, EC 3.5.4.16). Catalysed by GTP cyclohydrolase IA: folE.
Step 3: 2,5-Diaminopyrimidine nucleoside triphosphate <=> 2,5-Diamino-6-(5'-triphosphoryl-3',4'-trihydroxy-2'-oxopentyl)-amino-4-oxopyrimidine (R05048, EC 3.5.4.16). Catalysed by GTP cyclohydrolase IA: folE.
Step 4: 2,5-Diamino-6-(5'-triphosphoryl-3',4'-trihydroxy-2'-oxopentyl)-amino-4-oxopyrimidine <=> 7,8-Dihydroneopterin 3'-triphosphate. 7,8-Dihydroneopterin 3'-triphosphate + H2O <=> 2,5-Diamino-6-(5'-triphosphoryl-3',4'-trihydroxy-2'-oxopentyl)-amino-4-oxopyrimidine (R04639, EC 3.5.4.16). Catalysed by GTP cyclohydrolase IA: folE.

The pathway described above: Metabolic pathways - Oenococcus sp. UCMA 16435
KEGG pathway oen01100
Class: Pathway map
